Biopterin metabolism in Homo sapiens
Subsystem of blankName (saracardoso/Metabolic_Models), a genome-scale metabolic model of Homo sapiens. It holds 27 reactions and 12 genes.

1. MAR04160, EC 3.5.4.16
   GTP + H2O → 6-[(1S,2R)-1,2-dihydroxy-3-triphosphooxypropyl]-7,8-dihydropterin + formate + H+  (cytosol)
   Genes: GCH1
   Evidence: PMID 10727395
   KEGG R00424; MetaNetX MNXR100453 Closed in the default model.

2. MAR04163, EC 4.2.3.12
   6-[(1S,2R)-1,2-dihydroxy-3-triphosphooxypropyl]-7,8-dihydropterin → 6-pyruvoyltetrahydropterin + triphosphate  (cytosol)
   Genes: PTS
   Evidence: PMID 7493990
   KEGG R04286; MetaNetX MNXR103331 Closed in the default model.

3. MAR04165, EC 1.1.1.153
   6-pyruvoyltetrahydropterin + 2 H+ + 2 NADPH → 2 NADP+ + tetrahydrobiopterin  (cytosol)
   Genes: SPR
   KEGG R08208 Closed in the default model.

4. MAR04523, EC 1.5.1.34
   dihydrobiopterin + H+ + NADPH ⇌ NADP+ + tetrahydrobiopterin  (cytosol)
   Genes: QDPR
   Evidence: PMID 7317032
   KEGG R01794; MetaNetX MNXR105334, MNXR107173

5. L-Tryptophan, Tetrahydrobiopterin:Oxygen Oxidoreductase (5-Hydroxylating) (MAR02119), EC 1.14.16.4
   O2 + tetrahydrobiopterin + tryptophan → 5-hydroxy-L-tryptophan + dihydrobiopterin + H2O  (cytosol)
   Genes: TPH1 or TPH2

6. MAR08740
   5-methyl-THF + dihydrobiopterin → 5,10-methylene-THF + H+ + tetrahydrobiopterin  (cytosol)
   MetaNetX MNXR97459 Closed in the default model.

7. MAR04166, EC 1.1.1.153, 1.1.1.220
   6-pyruvoyltetrahydropterin + H+ + NADPH → 6-lactoyl-5,6,7,8-tetrahydropterin + NADP+  (cytosol)
   Genes: SPR
   Evidence: PMID 1883349, 2511841
   KEGG R04285; MetaNetX MNXR105367 Closed in the default model.

8. MAR04167, EC 1.1.1.153
   6-lactoyl-5,6,7,8-tetrahydropterin + H+ + NADPH → NADP+ + tetrahydrobiopterin  (cytosol)
   Genes: SPR
   Evidence: PMID 1883349
   KEGG R01813; MetaNetX MNXR105336 Closed in the default model.

9. MAR04816, EC 3.1.3.1
   6-[(1S,2R)-1,2-dihydroxy-3-triphosphooxypropyl]-7,8-dihydropterin + 3 H2O → dihydroneopterin + 2 H+ + 3 Pi  (cytosol)
   Genes: ALPL or ALPP or ALPG or ALPI
   Evidence: PMID 1730777
   KEGG R04620; MetaNetX MNXR95665 Closed in the default model.

10. MAR04833, EC 3.5.4.16
   2,5-diaminopyrimidine nucleoside triphosphate + formate + H+ → formamidopyrimidine nucleoside triphosphate + H2O  (cytosol)
   Genes: GCH1
   Evidence: PMID 10727395
   KEGG R05046; MetaNetX MNXR105382 Closed in the default model.

11. MAR04162, EC 3.5.4.16
   GTP + H2O → 6-[(1S,2R)-1,2-dihydroxy-3-triphosphooxypropyl]-7,8-dihydropterin + formate + H+  (nucleus)
   Genes: GCH1
   Evidence: PMID 10727395
   KEGG R00424; MetaNetX MNXR100453 Closed in the default model.

12. MAR08738, EC 4.2.3.12
   6-[(1S,2R)-1,2-dihydroxy-3-triphosphooxypropyl]-7,8-dihydropterin → 6-pyruvoyltetrahydropterin + triphosphate  (nucleus)
   Genes: PTS
   KEGG R04286; MetaNetX MNXR103331 Closed in the default model.

13. MAR08739, EC 1.1.1.153
   6-pyruvoyltetrahydropterin + 2 H+ + 2 NADPH → 2 NADP+ + tetrahydrobiopterin  (nucleus)
   Genes: SPR
   KEGG R08208; MetaNetX MNXR104500 Closed in the default model.

14. MAR04834, EC 3.5.4.16
   2,5-diaminopyrimidine nucleoside triphosphate + formate + H+ → formamidopyrimidine nucleoside triphosphate + H2O  (nucleus)
   Genes: GCH1
   Evidence: PMID 10727395
   KEGG R05046; MetaNetX MNXR105382 Closed in the default model.

15. MAR04169, EC 3.5.4.16
   GTP + H2O → formamidopyrimidine nucleoside triphosphate  (cytosol)
   Genes: GCH1
   Evidence: PMID 10727395
   KEGG R00428; MetaNetX MNXR105308 Closed in the default model.

16. MAR04170, EC 3.5.4.16
   GTP + H2O → formamidopyrimidine nucleoside triphosphate  (nucleus)
   Genes: GCH1
   Evidence: PMID 10727395
   KEGG R00428; MetaNetX MNXR105308 Closed in the default model.

17. MAR04539, EC 4.2.1.96
   4alpha-hydroxytetrahydrobiopterin → H2O + O2-4a-cyclic-tetrahydrobiopterin  (cytosol)
   Genes: PCBD2 or PCBD1
   Evidence: PMID 10727395, 8921004, 10727395, 10727395, 10727395
   MetaNetX MNXR103536 Closed in the default model.

18. MAR04541, EC 4.2.1.96
   O2-4a-cyclic-tetrahydrobiopterin → quinonoid dihydrobiopterin  (cytosol)
   Genes: PCBD2 or PCBD1
   MetaNetX MNXR103715 Closed in the default model.

19. MAR04543, EC 4.2.1.96
   4alpha-hydroxytetrahydrobiopterin ⇌ H2O + quinonoid dihydrobiopterin  (cytosol)
   Genes: PCBD2 or PCBD1
   Evidence: PMID 1988938, 1355046, 10727395
   KEGG R04734; MetaNetX MNXR103474

20. MAR04540, EC 4.2.1.96
   4alpha-hydroxytetrahydrobiopterin → H2O + O2-4a-cyclic-tetrahydrobiopterin  (nucleus)
   Genes: PCBD2 or PCBD1
   Evidence: PMID 10727395, 8921004, 10727395, 10727395, 10727395
   MetaNetX MNXR103536 Closed in the default model.

21. MAR04542, EC 4.2.1.96
   O2-4a-cyclic-tetrahydrobiopterin → quinonoid dihydrobiopterin  (nucleus)
   Genes: PCBD2 or PCBD1
   Evidence: PMID 8921004
   MetaNetX MNXR103715 Closed in the default model.

22. MAR04544, EC 4.2.1.96
   4alpha-hydroxytetrahydrobiopterin → H2O + quinonoid dihydrobiopterin  (nucleus)
   Genes: PCBD2 or PCBD1
   Evidence: PMID 1988938, 1355046, 10727395
   KEGG R04734; MetaNetX MNXR103474 Closed in the default model.

23. MAR04817, EC 3.5.4.16
   2,5-diamino-6-(5-triphosphoryl-3,4-trihydroxy-2-oxopentyl)-amino-4-oxopyrimidine → 6-[(1S,2R)-1,2-dihydroxy-3-triphosphooxypropyl]-7,8-dihydropterin + H2O  (cytosol)
   Genes: GCH1
   Evidence: PMID 10727395
   KEGG R04639; MetaNetX MNXR105370 Closed in the default model.

24. MAR04818, EC 3.5.4.16
   2,5-diamino-6-(5-triphosphoryl-3,4-trihydroxy-2-oxopentyl)-amino-4-oxopyrimidine → 6-[(1S,2R)-1,2-dihydroxy-3-triphosphooxypropyl]-7,8-dihydropterin + H2O  (nucleus)
   Genes: GCH1
   Evidence: PMID 10727395
   KEGG R04639; MetaNetX MNXR105370 Closed in the default model.

25. MAR04835, EC 3.5.4.16
   2,5-diamino-6-(5-triphosphoryl-3,4-trihydroxy-2-oxopentyl)-amino-4-oxopyrimidine → 2,5-diaminopyrimidine nucleoside triphosphate  (cytosol)
   Genes: GCH1
   Evidence: PMID 10727395
   KEGG R05048; MetaNetX MNXR105383 Closed in the default model.

26. MAR04836, EC 3.5.4.16
   2,5-diamino-6-(5-triphosphoryl-3,4-trihydroxy-2-oxopentyl)-amino-4-oxopyrimidine → 2,5-diaminopyrimidine nucleoside triphosphate  (nucleus)
   Genes: GCH1
   Evidence: PMID 10727395
   KEGG R05048; MetaNetX MNXR105383 Closed in the default model.

27. MAR08538, EC 4.2.1.96
   4alpha-hydroxytetrahydrobiopterin → dihydrobiopterin + H2O  (cytosol)
   Genes: PCBD2 or PCBD1
   KEGG R04734; MetaNetX MNXR104802 Closed in the default model.

Genes: GCH1, PTS, SPR, QDPR, PCBD2, PCBD1, ALPL, ALPP, ALPG, ALPI, TPH1, TPH2